AGORA2 Staphylococcus aureus M0964: Heme synthesis
Organism: Staphylococcus aureus M0964
10 reactions and 10 genes.

1. glutamate-1-semialdehyde aminotransferase, EC 5.4.3.8
   L-Glutamate 1-semialdehyde <-> 5-Amino-4-oxopentanoate  (cytosol)
   Genes: WUM_RS12125 or WUM_RS13275

2. Porphobilinogen Synthase, EC 4.2.1.24
   2 5-Amino-4-oxopentanoate -> 2 H2O + H+ + Porphobilinogen  (cytosol)
   Genes: WUM_RS12130

3. Hydroxymethylbilane Synthase, EC 2.5.1.61, 4.3.1.8
   H2O + 4 Porphobilinogen -> Hydroxymethylbilane + 4 Ammonium  (cytosol)
   Genes: WUM_RS12140

4. Uroporphyrinogen-Iii Synthase, EC 4.2.1.75
   Hydroxymethylbilane -> H2O + Uroporphyrinogen III  (cytosol)
   Genes: WUM_RS12135

5. Uroporphyrinogen Decarboxylase (Uroporphyrinogen Iii), EC 4.1.1.37
   4 H+ + Uroporphyrinogen III -> 4 CO2 + Coproporphyrinogen III  (cytosol)
   Genes: WUM_RS12980

6. Coproporphyrinogen Oxidase (O2 Required), EC 1.3.3.3
   Coproporphyrinogen III + 2 H+ + O2 -> 2 CO2 + 2 H2O + Protoporphyrinogen IX  (cytosol)
   Genes: WUM_RS11725

7. protoporphyrin hydrolase, EC 1.3.3.4
   3 O2 + 2 Protoporphyrinogen IX -> 6 H2O + 2 Protoporphyrin  (cytosol)
   Genes: WUM_RS12970

8. Ferrochelatase, Cytosol
   Fe2+ + Protoporphyrin -> 2 H+ + Protoheme  (cytosol)
   Genes: WUM_RS12975

9. Heme O synthase, EC 2.5.1.-
   Farnesyl diphosphate + H2O + Protoheme -> Heme O + Diphosphate  (cytosol)
   Genes: WUM_RS09125

10. uroporphyrinogen decarboxylase (uroporphyrinogen I), EC 4.1.1.37
   UroporphyrinogenI + 4 H+ -> 4 CO2 + Coproporphyrinogen I  (cytosol)
   Genes: WUM_RS12980